Fatty acid elongation in Corynebacterium resistens DSM 45100
Subsystem of KBase model GCF_000177535.2, a genome-scale metabolic model of Corynebacterium resistens DSM 45100. It holds 17 reactions and 10 genes.
The model file names no subsystems; reactions are grouped by the subsystem or pathway that their identifiers have in BiGG, VMH, KEGG or MetaCyc, so a group may be only a fragment of its pathway.

1. (S)-3-Hydroxyhexadecanoyl-CoA:NAD+ oxidoreductase, EC 1.1.1.211, 1.1.1.35
   NAD + (S)-3-Hydroxyhexadecanoyl-CoA <-> NADH + H+ + 3-Oxopalmitoyl-CoA  (cytosol)
   Genes: CRES_RS03430 and CRES_RS02900
   KEGG R04737

2. myristoyl-CoA:acetylCoA C-myristoyltransferase, EC 2.3.1.155, 2.3.1.16
   Acetyl-CoA + Myristoyl-CoA <-> CoA + 3-Oxopalmitoyl-CoA  (cytosol)
   Genes: CRES_RS08645 and CRES_RS04735 and CRES_RS02905
   KEGG R03991

3. Hexanoyl-CoA:acetyl-CoA C-acyltransferase, EC 2.3.1.16
   Acetyl-CoA + Hexanoyl-CoA <-> CoA + 3-Oxooctanoyl-CoA  (cytosol)
   Genes: CRES_RS08645 and CRES_RS02905 and CRES_RS04735
   KEGG R04747

4. (S)-Hydroxyoctanoyl-CoA:NAD+ oxidoreductase, EC 1.1.1.211, 1.1.1.35
   NAD + (S)-Hydroxyoctanoyl-CoA <-> NADH + H+ + 3-Oxooctanoyl-CoA  (cytosol)
   Genes: CRES_RS03430 and CRES_RS02900
   KEGG R04745

5. (S)-Hydroxydecanoyl-CoA hydro-lyase, EC 4.2.1.17, 4.2.1.74
   (S)-Hydroxydecanoyl-CoA <-> H2O + (2E)-Decenoyl-CoA  (cytosol)
   Genes: CRES_RS00515 and CRES_RS10735 and CRES_RS01785 and CRES_RS08275
   KEGG R04744

6. (S)-3-Hydroxydodecanoyl-CoA hydro-lyase, EC 4.2.1.17, 4.2.1.74
   (S)-3-Hydroxydodecanoyl-CoA <-> H2O + (2E)-Dodecenoyl-CoA  (cytosol)
   Genes: CRES_RS00515 and CRES_RS01785 and CRES_RS10735 and CRES_RS08275
   KEGG R04170

7. (S)-3-Hydroxytetradecanoyl-CoA:NAD+ oxidoreductase, EC 1.1.1.211, 1.1.1.35
   NAD + (S)-3-Hydroxytetradecanoyl-CoA <-> NADH + H+ + 3-Oxotetradecanoyl-CoA  (cytosol)
   Genes: CRES_RS03430 and CRES_RS02900
   KEGG R04739

8. Lauroyl-CoA:acetyl-CoA C-acyltransferase, EC 2.3.1.16
   Acetyl-CoA + Lauroyl-CoA <-> CoA + 3-Oxotetradecanoyl-CoA  (cytosol)
   Genes: CRES_RS08645 and CRES_RS02905 and CRES_RS04735
   KEGG R03858

9. (S)-3-Hydroxyhexadecanoyl-CoA hydro-lyase, EC 4.2.1.17, 4.2.1.74
   (S)-3-Hydroxyhexadecanoyl-CoA <-> H2O + (2E)-Hexadecenoyl-CoA  (cytosol)
   Genes: CRES_RS00515 and CRES_RS10735 and CRES_RS01785 and CRES_RS08275
   KEGG R04738

10. (S)-Hydroxydecanoyl-CoA:NAD+ oxidoreductase, EC 1.1.1.211, 1.1.1.35
   NAD + (S)-Hydroxydecanoyl-CoA <-> NADH + H+ + 3-Oxodecanoyl-CoA  (cytosol)
   Genes: CRES_RS03430 and CRES_RS02900
   KEGG R04743

11. Octanoyl-CoA:acetyl-CoA C-acyltransferase, EC 2.3.1.16
   Acetyl-CoA + Octanoyl-CoA <-> CoA + 3-Oxodecanoyl-CoA  (cytosol)
   Genes: CRES_RS08645 and CRES_RS04735 and CRES_RS02905
   KEGG R03778

12. (S)-Hydroxyoctanoyl-CoA hydro-lyase, EC 4.2.1.17, 4.2.1.74
   (S)-Hydroxyoctanoyl-CoA <-> H2O + (2E)-Octenoyl-CoA  (cytosol)
   Genes: CRES_RS01785 and CRES_RS08275 and CRES_RS10735 and CRES_RS00515
   KEGG R04746

13. Decanoyl-CoA:acetyl-CoA C-acyltransferase, EC 2.3.1.16
   Acetyl-CoA + Decanoyl-CoA <-> CoA + 3-Oxododecanoyl-CoA  (cytosol)
   Genes: CRES_RS08645 and CRES_RS02905 and CRES_RS04735
   KEGG R04742

14. (S)-3-Hydroxydodecanoyl-CoA:NAD+ oxidoreductase, EC 1.1.1.211, 1.1.1.35
   NAD + (S)-3-Hydroxydodecanoyl-CoA <-> NADH + H+ + 3-Oxododecanoyl-CoA  (cytosol)
   Genes: CRES_RS03430 and CRES_RS02900
   KEGG R04741

15. (S)-Hydroxyhexanoyl-CoA:NAD+ oxidoreductase, EC 1.1.1.211, 1.1.1.35
   NAD + (S)-Hydroxyhexanoyl-CoA <-> NADH + H+ + 3-Oxohexanoyl-CoA  (cytosol)
   Genes: CRES_RS03430 and CRES_RS02900
   KEGG R04748

16. butanoyl-CoA:acetyl-CoA C-butanoyltransferase, EC 2.3.1.16, 2.3.1.9
   Acetyl-CoA + Butyryl-CoA <-> CoA + 3-Oxohexanoyl-CoA  (cytosol)
   Genes: (CRES_RS08645 and CRES_RS04735 and CRES_RS02905) or (CRES_RS00880 and CRES_RS08645 and CRES_RS02905 and CRES_RS04735)
   KEGG R01177

17. (S)-3-Hydroxytetradecanoyl-CoA hydro-lyase, EC 4.2.1.17, 4.2.1.74
   (S)-3-Hydroxytetradecanoyl-CoA <-> H2O + (2E)-Tetradecenoyl-CoA  (cytosol)
   Genes: CRES_RS00515 and CRES_RS10735 and CRES_RS01785 and CRES_RS08275
   KEGG R04740

Genes: CRES_RS03430, CRES_RS02900, CRES_RS08645, CRES_RS02905, CRES_RS04735, CRES_RS00515, CRES_RS10735, CRES_RS01785, CRES_RS08275, CRES_RS00880